One subsystem of 451.12 (emmamglass/PATHGENN), a genome-scale metabolic model of Legionella micdadei: 30 reactions and 23 genes.
The model file names no subsystems; reactions are grouped by the subsystem or pathway that their identifiers have in BiGG, VMH, KEGG or MetaCyc, so a group may be only a fragment of its pathway.
Gene identifiers with a prefix, such as sku:Sulku_2659, appear to be sequence matches in KEGG and can belong to other species.

reaction | equation | compartment | EC | gene rule | PMID
Phosphatidylserine 1-acylhydrolase | ps_BS + H2O ⇌ 2-Acyl-sn-glycero-3-phosphoserine + Carboxylic acid + H+ | cytosol | 3.1.1.32 | sku:Sulku_2659 | -
Phosphatidylethanolamine 2-acylhydrolase | H2O + Phosphatidylethanolamine ⇌ L-2-Lysophosphatidylethanolamine + Carboxylic acid + H+ | cytosol | 3.1.1.4 | sku:Sulku_2659 | -
Phosphatidylethanolamine 1-acylhydrolase | H2O + Phosphatidylethanolamine ⇌ L-1-Lysophosphatidylethanolamine + Carboxylic acid + H+ | cytosol | 3.1.1.32 | sku:Sulku_2659 | -
L-2-Lysophosphatidylethanolamine aldehydohydrolase | L-1-Lysophosphatidylethanolamine + H2O ⇌ Carboxylic acid + H+ + Glycerophosphoethanolamine | cytosol | 3.1.1.5 | dal:Dalk_2094 or magq:MGMAQ_0930 | -
1-Acyl-sn-glycero-3-phosphoethanolamine aldehydohydrolase | H2O + L-2-Lysophosphatidylethanolamine ⇌ Carboxylic acid + H+ + Glycerophosphoethanolamine | cytosol | 3.1.1.5 | dal:Dalk_2094 or magq:MGMAQ_0930 | -
2-Lysophosphatidylcholine Acylhydrolase | H2O + 2-Lysolecithin ⇌ Carboxylic acid + H+ + Glycerophosphocholine | cytosol | 3.1.1.5 | dal:Dalk_2094 or magq:MGMAQ_0930 | -
Sn-Glycero-3-Phosphocholine Glycerophosphohydrolase | Glycerophosphocholine + H2O → H+ + Glycerol-3-phosphate + Choline | cytosol | 3.1.4.2, 3.1.4.46 | tmc:LMI_2162 or tmc:LMI_3141 | -
CDPdiacylglycerol:sn-glycerol-3-phosphate 3-phosphatidyltransferase | Glycerol-3-phosphate + CDP-diacylglycerol ⇌ CMP + Phosphatidylglycerophosphate + H+ | cytosol | 2.7.8.5 | paus:NCTC13651_01029 or tmc:LMI_2603 | -
Phosphatidylglycerophosphate phosphohydrolase | H2O + Phosphatidylglycerophosphate ⇌ Phosphate + Phosphatidylglycerol | cytosol | 3.1.3.27 | bme:BMEII1103 or tmc:LMI_2436 | -
cardiolipin synthase | 2 Phosphatidylglycerol ⇌ Glycerol + Cardiolipin | cytosol | 2.7.8.- | xph:XppCFBP6546_13635 or mtim:DIR46_15425 | -
Cdp-Diacylglycerol:Phosphatidylglycerol 3-Phosphatidyltransferase | CDP-diacylglycerol + Phosphatidylglycerol ⇌ Cardiolipin + CMP + H+ | cytosol | 2.7.8.- | tmc:LMI_0224 | -
1.1.1.8-RXN | NAD + Glycerol-3-phosphate ⇌ NADH + H+ + Glycerone-phosphate | cytosol | 1.1.1.8, 1.1.1.94 | tmc:LMI_2584 | -
Glycerol-3-Phosphate Dehydrogenase (Nad(P)+)-(Nadp) | NADP + Glycerol-3-phosphate ⇌ NADPH + H+ + Glycerone-phosphate | cytosol | 1.1.1.94 | tmc:LMI_2584 | -
RXN-6841 | FAD + Glycerol-3-phosphate ⇌ Glycerone-phosphate + FADH2 | cytosol | 1.1.5.3, 1.1.99.5 | tmc:LMI_1817 | -
CDP-diacylglycerol:choline O-phosphatidyltransferase | Choline + CDP-diacylglycerol ⇌ CMP + H+ + Lecithin | cytosol | 2.7.8.24 | tmc:LMI_1459 | -
S-Adenosyl-L-Methionine:Phosphatidyl-N-Dimethylethanolamine N-Methyltransferase | Phosphatidyl-N-dimethylethanolamine + S-Adenosyl-L-methionine ⇌ Lecithin + S-Adenosyl-homocysteine + H+ | cytosol | 2.1.1.71 | lpf:lpl2086 or llo:LLO_3400 or dmi:Desmer_1875 | -
S-Adenosyl-L-methionine:phosphatidylethanolamine N-methyltransferase | S-Adenosyl-L-methionine + Phosphatidylethanolamine ⇌ Phosphatidyl-N-methylethanolamine + S-Adenosyl-homocysteine + H+ | cytosol | 2.1.1.17 | lpf:lpl2086 or llo:LLO_3400 or dmi:Desmer_1875 | -
Phosphatidyl-N-Methylethanolamine N-Methyltransferase | S-Adenosyl-L-methionine + Phosphatidyl-N-methylethanolamine ⇌ S-Adenosyl-homocysteine + H+ + Phosphatidyl-N-dimethylethanolamine | cytosol | 2.1.1.71 | lpf:lpl2086 or llo:LLO_3400 or dmi:Desmer_1875 | -
S-Adenosyl-L-Methionine:Phosphodimethylethanolamine N-Methyltransferase | Phosphocholine + S-Adenosyl-homocysteine + H+ → S-Adenosyl-L-methionine + Phosphodimethylethanolamine | cytosol | 2.1.1.103 | ipa:Isop_0820 | -
S-Adenosyl-L-Methionine:Methylethanolamine Phosphate N-Methyltransferase | N-Methylethanolamine phosphate + S-Adenosyl-L-methionine → Phosphodimethylethanolamine + S-Adenosyl-homocysteine + H+ | cytosol | 2.1.1.103 | ipa:Isop_0820 | -
Phosphoethanolamine N-methyltransferase | Phosphoethanolamine + S-Adenosyl-L-methionine ⇌ S-Adenosyl-homocysteine + H+ + N-Methylethanolamine phosphate | cytosol | 2.1.1.103 | ipa:Isop_0820 | -
Phosphatidylcholine 2-acylhydrolase | H2O + Lecithin ⇌ 2-Lysolecithin + H+ + Fatty acid | cytosol | 3.1.1.4 | sku:Sulku_2659 | -
Phosphatidylcholine 1-acylhydrolase | H2O + Lecithin ⇌ 3-Lysolecithin + H+ + Fatty acid | cytosol | 3.1.1.32 | sku:Sulku_2659 | -
2-Acyl-sn-glycero-3-phosphocholine acylhydrolase | H2O + 3-Lysolecithin ⇌ H+ + Glycerophosphocholine + Fatty acid | cytosol | 3.1.1.5 | dal:Dalk_2094 or magq:MGMAQ_0930 | -
Phosphatidylcholine phosphatidohydrolase | H2O + Lecithin ⇌ H+ + Choline + 1,2-diacyl-sn-glycerol 3-phosphate | cytosol | 3.1.4.4 | hdi:HDIA_2150 | -
Phosphatidylethanolamine phosphatidohydrolase | H2O + Phosphatidylethanolamine ⇌ H+ + Aminoethanol + 1,2-diacyl-sn-glycerol 3-phosphate | cytosol | 3.1.4.4 | hdi:HDIA_2150 | -
CTP:phosphatidate cytidyltransferase | CTP + 1,2-diacyl-sn-glycerol 3-phosphate ⇌ PPi + CDP-diacylglycerol | cytosol | 2.7.7.41 | tmc:LMI_0839 | -
Glycerophosphodiester phosphodiesterase (Glycerophosphoethanolamine) | Glycerophosphoethanolamine + H2O → Aminoethanol + H+ + Glycerol-3-phosphate | cytosol | 3.1.4.2, 3.1.4.46 | tmc:LMI_2162 or tmc:LMI_3141 | -
Phsophatidyl-L-serine carboxy-lyase | H+ + ps_BS ⇌ CO2 + Phosphatidylethanolamine | cytosol | 4.1.1.65 | tmc:LMI_3143 | -
Geranylgeranyl Diphosphate:Sn-3-O-(Geranylgeranyl)Glycerol 1-Phosphate Geranylgeranyltransferase | Geranylgeranyl diphosphate + sn-3-O-(Geranylgeranyl)glycerol 1-phosphate → 2,3-Bis-O-(geranylgeranyl)glycerol 1-phosphate + PPi + H+ | cytosol | 2.5.1.42 | mpy:Mpsy_1441 | -

Subsystem: Glycerophospholipid metabolism